Cardiolipin synthase (gene CRLS1, UniProt Q9UJA2, HMDBP03379, locus 20p13-p12.3); also called CLS, Protein GCD10 homolog (part 66 of 79)

Organism: Homo sapiens

Pathways:
Cardiolipin Biosynthesis CL(i-13:0/i-19:0/a-13:0/i-22:0) (SMP59213); Cardiolipin Biosynthesis CL(i-13:0/i-19:0/a-13:0/i-24:0) (SMP59214); Cardiolipin Biosynthesis CL(i-13:0/i-19:0/a-15:0/18:2(9Z,11Z)) (SMP59215); Cardiolipin Biosynthesis CL(i-13:0/i-19:0/a-15:0/a-13:0) (SMP59216); Cardiolipin Biosynthesis CL(i-13:0/i-19:0/a-15:0/a-15:0) (SMP59217); Cardiolipin Biosynthesis CL(i-13:0/i-19:0/a-15:0/a-17:0) (SMP59218); Cardiolipin Biosynthesis CL(i-13:0/i-19:0/a-15:0/a-21:0) (SMP59219); Cardiolipin Biosynthesis CL(i-13:0/i-19:0/a-15:0/a-25:0) (SMP59220); Cardiolipin Biosynthesis CL(i-13:0/i-19:0/a-15:0/i-12:0) (SMP59221); Cardiolipin Biosynthesis CL(i-13:0/i-19:0/a-15:0/i-13:0) (SMP59222); Cardiolipin Biosynthesis CL(i-13:0/i-19:0/a-15:0/i-14:0) (SMP59223); Cardiolipin Biosynthesis CL(i-13:0/i-19:0/a-15:0/i-15:0) (SMP59224); Cardiolipin Biosynthesis CL(i-13:0/i-19:0/a-15:0/i-16:0) (SMP59225); Cardiolipin Biosynthesis CL(i-13:0/i-19:0/a-15:0/i-17:0) (SMP59226); Cardiolipin Biosynthesis CL(i-13:0/i-19:0/a-15:0/i-18:0) (SMP59227); Cardiolipin Biosynthesis CL(i-13:0/i-19:0/a-15:0/i-19:0) (SMP59228); Cardiolipin Biosynthesis CL(i-13:0/i-19:0/a-15:0/i-20:0) (SMP59229); Cardiolipin Biosynthesis CL(i-13:0/i-19:0/a-15:0/i-21:0) (SMP59230); Cardiolipin Biosynthesis CL(i-13:0/i-19:0/a-15:0/i-22:0) (SMP59231); Cardiolipin Biosynthesis CL(i-13:0/i-19:0/a-15:0/i-24:0) (SMP59232); Cardiolipin Biosynthesis CL(i-13:0/i-19:0/a-17:0/18:2(9Z,11Z)) (SMP59233); Cardiolipin Biosynthesis CL(i-13:0/i-19:0/a-17:0/a-13:0) (SMP59234); Cardiolipin Biosynthesis CL(i-13:0/i-19:0/a-17:0/a-15:0) (SMP59235); Cardiolipin Biosynthesis CL(i-13:0/i-19:0/a-17:0/a-17:0) (SMP59236); Cardiolipin Biosynthesis CL(i-13:0/i-19:0/a-17:0/a-21:0) (SMP59237); Cardiolipin Biosynthesis CL(i-13:0/i-19:0/a-17:0/a-25:0) (SMP59238); Cardiolipin Biosynthesis CL(i-13:0/i-19:0/a-17:0/i-12:0) (SMP59239); Cardiolipin Biosynthesis CL(i-13:0/i-19:0/a-17:0/i-13:0) (SMP59240); Cardiolipin Biosynthesis CL(i-13:0/i-19:0/a-17:0/i-14:0) (SMP59241); Cardiolipin Biosynthesis CL(i-13:0/i-19:0/a-17:0/i-15:0) (SMP59242); Cardiolipin Biosynthesis CL(i-13:0/i-19:0/a-17:0/i-16:0) (SMP59243); Cardiolipin Biosynthesis CL(i-13:0/i-19:0/a-17:0/i-17:0) (SMP59244); Cardiolipin Biosynthesis CL(i-13:0/i-19:0/a-17:0/i-18:0) (SMP59245); Cardiolipin Biosynthesis CL(i-13:0/i-19:0/a-17:0/i-19:0) (SMP59246); Cardiolipin Biosynthesis CL(i-13:0/i-19:0/a-17:0/i-20:0) (SMP59247); Cardiolipin Biosynthesis CL(i-13:0/i-19:0/a-17:0/i-21:0) (SMP59248); Cardiolipin Biosynthesis CL(i-13:0/i-19:0/a-17:0/i-22:0) (SMP59249); Cardiolipin Biosynthesis CL(i-13:0/i-19:0/a-17:0/i-24:0) (SMP59250); Cardiolipin Biosynthesis CL(i-13:0/i-19:0/a-21:0/18:2(9Z,11Z)) (SMP59251); Cardiolipin Biosynthesis CL(i-13:0/i-19:0/a-21:0/a-13:0) (SMP59252); Cardiolipin Biosynthesis CL(i-13:0/i-19:0/a-21:0/a-15:0) (SMP59253); Cardiolipin Biosynthesis CL(i-13:0/i-19:0/a-21:0/a-17:0) (SMP59254); Cardiolipin Biosynthesis CL(i-13:0/i-19:0/a-21:0/a-21:0) (SMP59255); Cardiolipin Biosynthesis CL(i-13:0/i-19:0/a-21:0/a-25:0) (SMP59256); Cardiolipin Biosynthesis CL(i-13:0/i-19:0/a-21:0/i-12:0) (SMP59257); Cardiolipin Biosynthesis CL(i-13:0/i-19:0/a-21:0/i-13:0) (SMP59258); Cardiolipin Biosynthesis CL(i-13:0/i-19:0/a-21:0/i-14:0) (SMP59259); Cardiolipin Biosynthesis CL(i-13:0/i-19:0/a-21:0/i-15:0) (SMP59260); Cardiolipin Biosynthesis CL(i-13:0/i-19:0/a-21:0/i-16:0) (SMP59261); Cardiolipin Biosynthesis CL(i-13:0/i-19:0/a-21:0/i-17:0) (SMP59262); Cardiolipin Biosynthesis CL(i-13:0/i-19:0/a-21:0/i-18:0) (SMP59263); Cardiolipin Biosynthesis CL(i-13:0/i-19:0/a-21:0/i-19:0) (SMP59264); Cardiolipin Biosynthesis CL(i-13:0/i-19:0/a-21:0/i-20:0) (SMP59265); Cardiolipin Biosynthesis CL(i-13:0/i-19:0/a-21:0/i-21:0) (SMP59266); Cardiolipin Biosynthesis CL(i-13:0/i-19:0/a-21:0/i-22:0) (SMP59267); Cardiolipin Biosynthesis CL(i-13:0/i-19:0/a-21:0/i-24:0) (SMP59268); Cardiolipin Biosynthesis CL(i-13:0/i-19:0/a-25:0/18:2(9Z,11Z)) (SMP59269); Cardiolipin Biosynthesis CL(i-13:0/i-19:0/a-25:0/a-13:0) (SMP59270); Cardiolipin Biosynthesis CL(i-13:0/i-19:0/a-25:0/a-15:0) (SMP59271); Cardiolipin Biosynthesis CL(i-13:0/i-19:0/a-25:0/a-17:0) (SMP59272); Cardiolipin Biosynthesis CL(i-13:0/i-19:0/a-25:0/a-21:0) (SMP59273); Cardiolipin Biosynthesis CL(i-13:0/i-19:0/a-25:0/a-25:0) (SMP59274); Cardiolipin Biosynthesis CL(i-13:0/i-19:0/a-25:0/i-12:0) (SMP59275); Cardiolipin Biosynthesis CL(i-13:0/i-19:0/a-25:0/i-13:0) (SMP59276); Cardiolipin Biosynthesis CL(i-13:0/i-19:0/a-25:0/i-14:0) (SMP59277); Cardiolipin Biosynthesis CL(i-13:0/i-19:0/a-25:0/i-15:0) (SMP59278); Cardiolipin Biosynthesis CL(i-13:0/i-19:0/a-25:0/i-16:0) (SMP59279); Cardiolipin Biosynthesis CL(i-13:0/i-19:0/a-25:0/i-17:0) (SMP59280); Cardiolipin Biosynthesis CL(i-13:0/i-19:0/a-25:0/i-18:0) (SMP59281); Cardiolipin Biosynthesis CL(i-13:0/i-19:0/a-25:0/i-19:0) (SMP59282); Cardiolipin Biosynthesis CL(i-13:0/i-19:0/a-25:0/i-20:0) (SMP59283); Cardiolipin Biosynthesis CL(i-13:0/i-19:0/a-25:0/i-21:0) (SMP59284); Cardiolipin Biosynthesis CL(i-13:0/i-19:0/a-25:0/i-22:0) (SMP59285); Cardiolipin Biosynthesis CL(i-13:0/i-19:0/a-25:0/i-24:0) (SMP59286); Cardiolipin Biosynthesis CL(i-13:0/i-19:0/i-12:0/18:2(9Z,11Z)) (SMP59287); Cardiolipin Biosynthesis CL(i-13:0/i-19:0/i-12:0/a-13:0) (SMP59288); Cardiolipin Biosynthesis CL(i-13:0/i-19:0/i-12:0/a-15:0) (SMP59289); Cardiolipin Biosynthesis CL(i-13:0/i-19:0/i-12:0/a-17:0) (SMP59290); Cardiolipin Biosynthesis CL(i-13:0/i-19:0/i-12:0/a-21:0) (SMP59291); Cardiolipin Biosynthesis CL(i-13:0/i-19:0/i-12:0/a-25:0) (SMP59292); Cardiolipin Biosynthesis CL(i-13:0/i-19:0/i-12:0/i-12:0) (SMP59293); Cardiolipin Biosynthesis CL(i-13:0/i-19:0/i-12:0/i-13:0) (SMP59294); Cardiolipin Biosynthesis CL(i-13:0/i-19:0/i-12:0/i-14:0) (SMP59295); Cardiolipin Biosynthesis CL(i-13:0/i-19:0/i-12:0/i-15:0) (SMP59296); Cardiolipin Biosynthesis CL(i-13:0/i-19:0/i-12:0/i-16:0) (SMP59297); Cardiolipin Biosynthesis CL(i-13:0/i-19:0/i-12:0/i-17:0) (SMP59298); Cardiolipin Biosynthesis CL(i-13:0/i-19:0/i-12:0/i-18:0) (SMP59299); Cardiolipin Biosynthesis CL(i-13:0/i-19:0/i-12:0/i-19:0) (SMP59300); Cardiolipin Biosynthesis CL(i-13:0/i-19:0/i-12:0/i-20:0) (SMP59301); Cardiolipin Biosynthesis CL(i-13:0/i-19:0/i-12:0/i-21:0) (SMP59302); Cardiolipin Biosynthesis CL(i-13:0/i-19:0/i-12:0/i-22:0) (SMP59303); Cardiolipin Biosynthesis CL(i-13:0/i-19:0/i-12:0/i-24:0) (SMP59304); Cardiolipin Biosynthesis CL(i-13:0/i-19:0/i-13:0/18:2(9Z,11Z)) (SMP59305); Cardiolipin Biosynthesis CL(i-13:0/i-19:0/i-13:0/a-13:0) (SMP59306); Cardiolipin Biosynthesis CL(i-13:0/i-19:0/i-13:0/a-15:0) (SMP59307); Cardiolipin Biosynthesis CL(i-13:0/i-19:0/i-13:0/a-17:0) (SMP59308); Cardiolipin Biosynthesis CL(i-13:0/i-19:0/i-13:0/a-21:0) (SMP59309); Cardiolipin Biosynthesis CL(i-13:0/i-19:0/i-13:0/a-25:0) (SMP59310); Cardiolipin Biosynthesis CL(i-13:0/i-19:0/i-13:0/i-12:0) (SMP59311); Cardiolipin Biosynthesis CL(i-13:0/i-19:0/i-13:0/i-13:0) (SMP59312); Cardiolipin Biosynthesis CL(i-13:0/i-19:0/i-13:0/i-14:0) (SMP59313); Cardiolipin Biosynthesis CL(i-13:0/i-19:0/i-13:0/i-15:0) (SMP59314); Cardiolipin Biosynthesis CL(i-13:0/i-19:0/i-13:0/i-16:0) (SMP59315); Cardiolipin Biosynthesis CL(i-13:0/i-19:0/i-13:0/i-17:0) (SMP59316); Cardiolipin Biosynthesis CL(i-13:0/i-19:0/i-13:0/i-18:0) (SMP59317); Cardiolipin Biosynthesis CL(i-13:0/i-19:0/i-13:0/i-19:0) (SMP59318); Cardiolipin Biosynthesis CL(i-13:0/i-19:0/i-13:0/i-20:0) (SMP59319); Cardiolipin Biosynthesis CL(i-13:0/i-19:0/i-13:0/i-21:0) (SMP59320); Cardiolipin Biosynthesis CL(i-13:0/i-19:0/i-13:0/i-22:0) (SMP59321); Cardiolipin Biosynthesis CL(i-13:0/i-19:0/i-13:0/i-24:0) (SMP59322); Cardiolipin Biosynthesis CL(i-13:0/i-19:0/i-14:0/18:2(9Z,11Z)) (SMP59323); Cardiolipin Biosynthesis CL(i-13:0/i-19:0/i-14:0/a-13:0) (SMP59324); Cardiolipin Biosynthesis CL(i-13:0/i-19:0/i-14:0/a-15:0) (SMP59325); Cardiolipin Biosynthesis CL(i-13:0/i-19:0/i-14:0/a-17:0) (SMP59326); Cardiolipin Biosynthesis CL(i-13:0/i-19:0/i-14:0/a-21:0) (SMP59327); Cardiolipin Biosynthesis CL(i-13:0/i-19:0/i-14:0/a-25:0) (SMP59328); Cardiolipin Biosynthesis CL(i-13:0/i-19:0/i-14:0/i-12:0) (SMP59329); Cardiolipin Biosynthesis CL(i-13:0/i-19:0/i-14:0/i-13:0) (SMP59330); Cardiolipin Biosynthesis CL(i-13:0/i-19:0/i-14:0/i-14:0) (SMP59331); Cardiolipin Biosynthesis CL(i-13:0/i-19:0/i-14:0/i-15:0) (SMP59332); Cardiolipin Biosynthesis CL(i-13:0/i-19:0/i-14:0/i-16:0) (SMP59333); Cardiolipin Biosynthesis CL(i-13:0/i-19:0/i-14:0/i-17:0) (SMP59334); Cardiolipin Biosynthesis CL(i-13:0/i-19:0/i-14:0/i-18:0) (SMP59335); Cardiolipin Biosynthesis CL(i-13:0/i-19:0/i-14:0/i-19:0) (SMP59336); Cardiolipin Biosynthesis CL(i-13:0/i-19:0/i-14:0/i-20:0) (SMP59337); Cardiolipin Biosynthesis CL(i-13:0/i-19:0/i-14:0/i-21:0) (SMP59338); Cardiolipin Biosynthesis CL(i-13:0/i-19:0/i-14:0/i-22:0) (SMP59339); Cardiolipin Biosynthesis CL(i-13:0/i-19:0/i-14:0/i-24:0) (SMP59340); Cardiolipin Biosynthesis CL(i-13:0/i-19:0/i-15:0/18:2(9Z,11Z)) (SMP59341); Cardiolipin Biosynthesis CL(i-13:0/i-19:0/i-15:0/a-13:0) (SMP59342); Cardiolipin Biosynthesis CL(i-13:0/i-19:0/i-15:0/a-15:0) (SMP59343); Cardiolipin Biosynthesis CL(i-13:0/i-19:0/i-15:0/a-17:0) (SMP59344); Cardiolipin Biosynthesis CL(i-13:0/i-19:0/i-15:0/a-21:0) (SMP59345); Cardiolipin Biosynthesis CL(i-13:0/i-19:0/i-15:0/a-25:0) (SMP59346); Cardiolipin Biosynthesis CL(i-13:0/i-19:0/i-15:0/i-12:0) (SMP59347); Cardiolipin Biosynthesis CL(i-13:0/i-19:0/i-15:0/i-13:0) (SMP59348); Cardiolipin Biosynthesis CL(i-13:0/i-19:0/i-15:0/i-14:0) (SMP59349); Cardiolipin Biosynthesis CL(i-13:0/i-19:0/i-15:0/i-15:0) (SMP59350); Cardiolipin Biosynthesis CL(i-13:0/i-19:0/i-15:0/i-16:0) (SMP59351); Cardiolipin Biosynthesis CL(i-13:0/i-19:0/i-15:0/i-17:0) (SMP59352); Cardiolipin Biosynthesis CL(i-13:0/i-19:0/i-15:0/i-18:0) (SMP59353); Cardiolipin Biosynthesis CL(i-13:0/i-19:0/i-15:0/i-19:0) (SMP59354); Cardiolipin Biosynthesis CL(i-13:0/i-19:0/i-15:0/i-20:0) (SMP59355); Cardiolipin Biosynthesis CL(i-13:0/i-19:0/i-15:0/i-21:0) (SMP59356); Cardiolipin Biosynthesis CL(i-13:0/i-19:0/i-15:0/i-22:0) (SMP59357); Cardiolipin Biosynthesis CL(i-13:0/i-19:0/i-15:0/i-24:0) (SMP59358); Cardiolipin Biosynthesis CL(i-13:0/i-19:0/i-16:0/18:2(9Z,11Z)) (SMP59359); Cardiolipin Biosynthesis CL(i-13:0/i-19:0/i-16:0/a-13:0) (SMP59360); Cardiolipin Biosynthesis CL(i-13:0/i-19:0/i-16:0/a-15:0) (SMP59361); Cardiolipin Biosynthesis CL(i-13:0/i-19:0/i-16:0/a-17:0) (SMP59362); Cardiolipin Biosynthesis CL(i-13:0/i-19:0/i-16:0/a-21:0) (SMP59363); Cardiolipin Biosynthesis CL(i-13:0/i-19:0/i-16:0/a-25:0) (SMP59364); Cardiolipin Biosynthesis CL(i-13:0/i-19:0/i-16:0/i-12:0) (SMP59365); Cardiolipin Biosynthesis CL(i-13:0/i-19:0/i-16:0/i-13:0) (SMP59366); Cardiolipin Biosynthesis CL(i-13:0/i-19:0/i-16:0/i-14:0) (SMP59367); Cardiolipin Biosynthesis CL(i-13:0/i-19:0/i-16:0/i-15:0) (SMP59368); Cardiolipin Biosynthesis CL(i-13:0/i-19:0/i-16:0/i-16:0) (SMP59369); Cardiolipin Biosynthesis CL(i-13:0/i-19:0/i-16:0/i-17:0) (SMP59370); Cardiolipin Biosynthesis CL(i-13:0/i-19:0/i-16:0/i-18:0) (SMP59371); Cardiolipin Biosynthesis CL(i-13:0/i-19:0/i-16:0/i-19:0) (SMP59372); Cardiolipin Biosynthesis CL(i-13:0/i-19:0/i-16:0/i-20:0) (SMP59373); Cardiolipin Biosynthesis CL(i-13:0/i-19:0/i-16:0/i-21:0) (SMP59374); Cardiolipin Biosynthesis CL(i-13:0/i-19:0/i-16:0/i-22:0) (SMP59375); Cardiolipin Biosynthesis CL(i-13:0/i-19:0/i-16:0/i-24:0) (SMP59376); Cardiolipin Biosynthesis CL(i-13:0/i-19:0/i-17:0/18:2(9Z,11Z)) (SMP59377); Cardiolipin Biosynthesis CL(i-13:0/i-19:0/i-17:0/a-13:0) (SMP59378); Cardiolipin Biosynthesis CL(i-13:0/i-19:0/i-17:0/a-15:0) (SMP59379); Cardiolipin Biosynthesis CL(i-13:0/i-19:0/i-17:0/a-17:0) (SMP59380); Cardiolipin Biosynthesis CL(i-13:0/i-19:0/i-17:0/a-21:0) (SMP59381); Cardiolipin Biosynthesis CL(i-13:0/i-19:0/i-17:0/a-25:0) (SMP59382); Cardiolipin Biosynthesis CL(i-13:0/i-19:0/i-17:0/i-12:0) (SMP59383); Cardiolipin Biosynthesis CL(i-13:0/i-19:0/i-17:0/i-13:0) (SMP59384); Cardiolipin Biosynthesis CL(i-13:0/i-19:0/i-17:0/i-14:0) (SMP59385); Cardiolipin Biosynthesis CL(i-13:0/i-19:0/i-17:0/i-15:0) (SMP59386); Cardiolipin Biosynthesis CL(i-13:0/i-19:0/i-17:0/i-16:0) (SMP59387); Cardiolipin Biosynthesis CL(i-13:0/i-19:0/i-17:0/i-17:0) (SMP59388); Cardiolipin Biosynthesis CL(i-13:0/i-19:0/i-17:0/i-18:0) (SMP59389); Cardiolipin Biosynthesis CL(i-13:0/i-19:0/i-17:0/i-19:0) (SMP59390); Cardiolipin Biosynthesis CL(i-13:0/i-19:0/i-17:0/i-20:0) (SMP59391); Cardiolipin Biosynthesis CL(i-13:0/i-19:0/i-17:0/i-21:0) (SMP59392); Cardiolipin Biosynthesis CL(i-13:0/i-19:0/i-17:0/i-22:0) (SMP59393); Cardiolipin Biosynthesis CL(i-13:0/i-19:0/i-17:0/i-24:0) (SMP59394); Cardiolipin Biosynthesis CL(i-13:0/i-19:0/i-18:0/18:2(9Z,11Z)) (SMP59395); Cardiolipin Biosynthesis CL(i-13:0/i-19:0/i-18:0/a-13:0) (SMP59396); Cardiolipin Biosynthesis CL(i-13:0/i-19:0/i-18:0/a-15:0) (SMP59397); Cardiolipin Biosynthesis CL(i-13:0/i-19:0/i-18:0/a-17:0) (SMP59398); Cardiolipin Biosynthesis CL(i-13:0/i-19:0/i-18:0/a-21:0) (SMP59399); Cardiolipin Biosynthesis CL(i-13:0/i-19:0/i-18:0/a-25:0) (SMP59400); Cardiolipin Biosynthesis CL(i-13:0/i-19:0/i-18:0/i-12:0) (SMP59401); Cardiolipin Biosynthesis CL(i-13:0/i-19:0/i-18:0/i-13:0) (SMP59402); Cardiolipin Biosynthesis CL(i-13:0/i-19:0/i-18:0/i-14:0) (SMP59403); Cardiolipin Biosynthesis CL(i-13:0/i-19:0/i-18:0/i-15:0) (SMP59404); Cardiolipin Biosynthesis CL(i-13:0/i-19:0/i-18:0/i-16:0) (SMP59405); Cardiolipin Biosynthesis CL(i-13:0/i-19:0/i-18:0/i-17:0) (SMP59406); Cardiolipin Biosynthesis CL(i-13:0/i-19:0/i-18:0/i-18:0) (SMP59407); Cardiolipin Biosynthesis CL(i-13:0/i-19:0/i-18:0/i-19:0) (SMP59408); Cardiolipin Biosynthesis CL(i-13:0/i-19:0/i-18:0/i-20:0) (SMP59409); Cardiolipin Biosynthesis CL(i-13:0/i-19:0/i-18:0/i-21:0) (SMP59410); Cardiolipin Biosynthesis CL(i-13:0/i-19:0/i-18:0/i-22:0) (SMP59411); Cardiolipin Biosynthesis CL(i-13:0/i-19:0/i-18:0/i-24:0) (SMP59412); Cardiolipin Biosynthesis CL(i-13:0/i-19:0/i-19:0/18:2(9Z,11Z)) (SMP59413); Cardiolipin Biosynthesis CL(i-13:0/i-19:0/i-19:0/a-13:0) (SMP59414); Cardiolipin Biosynthesis CL(i-13:0/i-19:0/i-19:0/a-15:0) (SMP59415); Cardiolipin Biosynthesis CL(i-13:0/i-19:0/i-19:0/a-17:0) (SMP59416); Cardiolipin Biosynthesis CL(i-13:0/i-19:0/i-19:0/a-21:0) (SMP59417); Cardiolipin Biosynthesis CL(i-13:0/i-19:0/i-19:0/a-25:0) (SMP59418); Cardiolipin Biosynthesis CL(i-13:0/i-19:0/i-19:0/i-12:0) (SMP59419); Cardiolipin Biosynthesis CL(i-13:0/i-19:0/i-19:0/i-13:0) (SMP59420); Cardiolipin Biosynthesis CL(i-13:0/i-19:0/i-19:0/i-14:0) (SMP59421); Cardiolipin Biosynthesis CL(i-13:0/i-19:0/i-19:0/i-15:0) (SMP59422); Cardiolipin Biosynthesis CL(i-13:0/i-19:0/i-19:0/i-17:0) (SMP59423); Cardiolipin Biosynthesis CL(i-13:0/i-19:0/i-19:0/i-18:0) (SMP59424); Cardiolipin Biosynthesis CL(i-13:0/i-19:0/i-19:0/i-19:0) (SMP59425); Cardiolipin Biosynthesis CL(i-13:0/i-19:0/i-19:0/i-20:0) (SMP59426); Cardiolipin Biosynthesis CL(i-13:0/i-19:0/i-19:0/i-21:0) (SMP59427); Cardiolipin Biosynthesis CL(i-13:0/i-19:0/i-19:0/i-22:0) (SMP59428); Cardiolipin Biosynthesis CL(i-13:0/i-19:0/i-19:0/i-24:0) (SMP59429); Cardiolipin Biosynthesis CL(i-13:0/i-19:0/i-20:0/18:2(9Z,11Z)) (SMP59430); Cardiolipin Biosynthesis CL(i-13:0/i-19:0/i-20:0/a-13:0) (SMP59431); Cardiolipin Biosynthesis CL(i-13:0/i-19:0/i-20:0/a-15:0) (SMP59432); Cardiolipin Biosynthesis CL(i-13:0/i-19:0/i-20:0/a-17:0) (SMP59433); Cardiolipin Biosynthesis CL(i-13:0/i-19:0/i-20:0/a-21:0) (SMP59434); Cardiolipin Biosynthesis CL(i-13:0/i-19:0/i-20:0/a-25:0) (SMP59435); Cardiolipin Biosynthesis CL(i-13:0/i-19:0/i-20:0/i-12:0) (SMP59436); Cardiolipin Biosynthesis CL(i-13:0/i-19:0/i-20:0/i-13:0) (SMP59437); Cardiolipin Biosynthesis CL(i-13:0/i-19:0/i-20:0/i-14:0) (SMP59438); Cardiolipin Biosynthesis CL(i-13:0/i-19:0/i-20:0/i-15:0) (SMP59439); Cardiolipin Biosynthesis CL(i-13:0/i-19:0/i-20:0/i-16:0) (SMP59440); Cardiolipin Biosynthesis CL(i-13:0/i-19:0/i-20:0/i-17:0) (SMP59441); Cardiolipin Biosynthesis CL(i-13:0/i-19:0/i-20:0/i-18:0) (SMP59442); Cardiolipin Biosynthesis CL(i-13:0/i-19:0/i-20:0/i-19:0) (SMP59443); Cardiolipin Biosynthesis CL(i-13:0/i-19:0/i-20:0/i-20:0) (SMP59444); Cardiolipin Biosynthesis CL(i-13:0/i-19:0/i-20:0/i-21:0) (SMP59445); Cardiolipin Biosynthesis CL(i-13:0/i-19:0/i-20:0/i-22:0) (SMP59446); Cardiolipin Biosynthesis CL(i-13:0/i-19:0/i-20:0/i-24:0) (SMP59447); Cardiolipin Biosynthesis CL(i-13:0/i-19:0/i-21:0/18:2(9Z,11Z)) (SMP59448); Cardiolipin Biosynthesis CL(i-13:0/i-19:0/i-21:0/a-13:0) (SMP59449); Cardiolipin Biosynthesis CL(i-13:0/i-19:0/i-21:0/a-15:0) (SMP59450); Cardiolipin Biosynthesis CL(i-13:0/i-19:0/i-21:0/a-17:0) (SMP59451); Cardiolipin Biosynthesis CL(i-13:0/i-19:0/i-21:0/a-21:0) (SMP59452); Cardiolipin Biosynthesis CL(i-13:0/i-19:0/i-21:0/a-25:0) (SMP59453); Cardiolipin Biosynthesis CL(i-13:0/i-19:0/i-21:0/i-12:0) (SMP59454); Cardiolipin Biosynthesis CL(i-13:0/i-19:0/i-21:0/i-13:0) (SMP59455); Cardiolipin Biosynthesis CL(i-13:0/i-19:0/i-21:0/i-14:0) (SMP59456); Cardiolipin Biosynthesis CL(i-13:0/i-19:0/i-21:0/i-15:0) (SMP59457); Cardiolipin Biosynthesis CL(i-13:0/i-19:0/i-21:0/i-16:0) (SMP59458); Cardiolipin Biosynthesis CL(i-13:0/i-19:0/i-21:0/i-17:0) (SMP59459); Cardiolipin Biosynthesis CL(i-13:0/i-19:0/i-21:0/i-18:0) (SMP59460); Cardiolipin Biosynthesis CL(i-13:0/i-19:0/i-21:0/i-19:0) (SMP59461); Cardiolipin Biosynthesis CL(i-13:0/i-19:0/i-21:0/i-20:0) (SMP59462); Cardiolipin Biosynthesis CL(i-13:0/i-19:0/i-21:0/i-21:0) (SMP59463); Cardiolipin Biosynthesis CL(i-13:0/i-19:0/i-21:0/i-22:0) (SMP59464); Cardiolipin Biosynthesis CL(i-13:0/i-19:0/i-21:0/i-24:0) (SMP59465); Cardiolipin Biosynthesis CL(i-13:0/i-19:0/i-22:0/18:2(9Z,11Z)) (SMP59466); Cardiolipin Biosynthesis CL(i-13:0/i-19:0/i-22:0/a-13:0) (SMP59467); Cardiolipin Biosynthesis CL(i-13:0/i-19:0/i-22:0/a-15:0) (SMP59468); Cardiolipin Biosynthesis CL(i-13:0/i-19:0/i-22:0/a-17:0) (SMP59469); Cardiolipin Biosynthesis CL(i-13:0/i-19:0/i-22:0/a-21:0) (SMP59470); Cardiolipin Biosynthesis CL(i-13:0/i-19:0/i-22:0/a-25:0) (SMP59471); Cardiolipin Biosynthesis CL(i-13:0/i-19:0/i-22:0/i-12:0) (SMP59472); Cardiolipin Biosynthesis CL(i-13:0/i-19:0/i-22:0/i-13:0) (SMP59473); Cardiolipin Biosynthesis CL(i-13:0/i-19:0/i-22:0/i-14:0) (SMP59474); Cardiolipin Biosynthesis CL(i-13:0/i-19:0/i-22:0/i-15:0) (SMP59475); Cardiolipin Biosynthesis CL(i-13:0/i-19:0/i-22:0/i-16:0) (SMP59476); Cardiolipin Biosynthesis CL(i-13:0/i-19:0/i-22:0/i-17:0) (SMP59477); Cardiolipin Biosynthesis CL(i-13:0/i-19:0/i-22:0/i-18:0) (SMP59478); Cardiolipin Biosynthesis CL(i-13:0/i-19:0/i-22:0/i-19:0) (SMP59479); Cardiolipin Biosynthesis CL(i-13:0/i-19:0/i-22:0/i-20:0) (SMP59480); Cardiolipin Biosynthesis CL(i-13:0/i-19:0/i-22:0/i-21:0) (SMP59481); Cardiolipin Biosynthesis CL(i-13:0/i-19:0/i-22:0/i-22:0) (SMP59482); Cardiolipin Biosynthesis CL(i-13:0/i-19:0/i-22:0/i-24:0) (SMP59483); Cardiolipin Biosynthesis CL(i-13:0/i-19:0/i-24:0/18:2(9Z,11Z)) (SMP59484); Cardiolipin Biosynthesis CL(i-13:0/i-19:0/i-24:0/a-13:0) (SMP59485); Cardiolipin Biosynthesis CL(i-13:0/i-19:0/i-24:0/a-15:0) (SMP59486); Cardiolipin Biosynthesis CL(i-13:0/i-19:0/i-24:0/a-17:0) (SMP59487); Cardiolipin Biosynthesis CL(i-13:0/i-19:0/i-24:0/a-21:0) (SMP59488); Cardiolipin Biosynthesis CL(i-13:0/i-19:0/i-24:0/a-25:0) (SMP59489); Cardiolipin Biosynthesis CL(i-13:0/i-19:0/i-24:0/i-12:0) (SMP59490); Cardiolipin Biosynthesis CL(i-13:0/i-19:0/i-24:0/i-13:0) (SMP59491); Cardiolipin Biosynthesis CL(i-13:0/i-19:0/i-24:0/i-14:0) (SMP59492); Cardiolipin Biosynthesis CL(i-13:0/i-19:0/i-24:0/i-15:0) (SMP59493); Cardiolipin Biosynthesis CL(i-13:0/i-19:0/i-24:0/i-16:0) (SMP59494); Cardiolipin Biosynthesis CL(i-13:0/i-19:0/i-24:0/i-17:0) (SMP59495); Cardiolipin Biosynthesis CL(i-13:0/i-19:0/i-24:0/i-18:0) (SMP59496); Cardiolipin Biosynthesis CL(i-13:0/i-19:0/i-24:0/i-19:0) (SMP59497); Cardiolipin Biosynthesis CL(i-13:0/i-19:0/i-24:0/i-20:0) (SMP59498); Cardiolipin Biosynthesis CL(i-13:0/i-19:0/i-24:0/i-21:0) (SMP59499); Cardiolipin Biosynthesis CL(i-13:0/i-19:0/i-24:0/i-22:0) (SMP59500); Cardiolipin Biosynthesis CL(i-13:0/i-19:0/i-24:0/i-24:0) (SMP59501); Cardiolipin Biosynthesis CL(i-13:0/i-20:0/18:2(9Z,11Z)/18:2(9Z,11Z)) (SMP59502); Cardiolipin Biosynthesis CL(i-13:0/i-20:0/18:2(9Z,11Z)/a-13:0) (SMP59503); Cardiolipin Biosynthesis CL(i-13:0/i-20:0/18:2(9Z,11Z)/a-15:0) (SMP59504); Cardiolipin Biosynthesis CL(i-13:0/i-20:0/18:2(9Z,11Z)/a-17:0) (SMP59505); Cardiolipin Biosynthesis CL(i-13:0/i-20:0/18:2(9Z,11Z)/a-21:0) (SMP59506); Cardiolipin Biosynthesis CL(i-13:0/i-20:0/18:2(9Z,11Z)/a-25:0) (SMP59507); Cardiolipin Biosynthesis CL(i-13:0/i-20:0/18:2(9Z,11Z)/i-12:0) (SMP59508); Cardiolipin Biosynthesis CL(i-13:0/i-20:0/18:2(9Z,11Z)/i-13:0) (SMP59509); Cardiolipin Biosynthesis CL(i-13:0/i-20:0/18:2(9Z,11Z)/i-14:0) (SMP59510); Cardiolipin Biosynthesis CL(i-13:0/i-20:0/18:2(9Z,11Z)/i-15:0) (SMP59511); Cardiolipin Biosynthesis CL(i-13:0/i-20:0/18:2(9Z,11Z)/i-16:0) (SMP59512); Cardiolipin Biosynthesis CL(i-13:0/i-20:0/18:2(9Z,11Z)/i-17:0) (SMP59513); Cardiolipin Biosynthesis CL(i-13:0/i-20:0/18:2(9Z,11Z)/i-18:0) (SMP59514); Cardiolipin Biosynthesis CL(i-13:0/i-20:0/18:2(9Z,11Z)/i-19:0) (SMP59515); Cardiolipin Biosynthesis CL(i-13:0/i-20:0/18:2(9Z,11Z)/i-20:0) (SMP59516); Cardiolipin Biosynthesis CL(i-13:0/i-20:0/18:2(9Z,11Z)/i-21:0) (SMP59517); Cardiolipin Biosynthesis CL(i-13:0/i-20:0/18:2(9Z,11Z)/i-22:0) (SMP59518); Cardiolipin Biosynthesis CL(i-13:0/i-20:0/18:2(9Z,11Z)/i-24:0) (SMP59519); Cardiolipin Biosynthesis CL(i-13:0/i-20:0/a-13:0/18:2(9Z,11Z)) (SMP59520); Cardiolipin Biosynthesis CL(i-13:0/i-20:0/a-13:0/a-13:0) (SMP59521); Cardiolipin Biosynthesis CL(i-13:0/i-20:0/a-13:0/a-15:0) (SMP59522); Cardiolipin Biosynthesis CL(i-13:0/i-20:0/a-13:0/a-17:0) (SMP59523); Cardiolipin Biosynthesis CL(i-13:0/i-20:0/a-13:0/a-21:0) (SMP59524); Cardiolipin Biosynthesis CL(i-13:0/i-20:0/a-13:0/a-25:0) (SMP59525); Cardiolipin Biosynthesis CL(i-13:0/i-20:0/a-13:0/i-12:0) (SMP59526); Cardiolipin Biosynthesis CL(i-13:0/i-20:0/a-13:0/i-13:0) (SMP59527); Cardiolipin Biosynthesis CL(i-13:0/i-20:0/a-13:0/i-14:0) (SMP59528); Cardiolipin Biosynthesis CL(i-13:0/i-20:0/a-13:0/i-15:0) (SMP59529); Cardiolipin Biosynthesis CL(i-13:0/i-20:0/a-13:0/i-16:0) (SMP59530); Cardiolipin Biosynthesis CL(i-13:0/i-20:0/a-13:0/i-17:0) (SMP59531); Cardiolipin Biosynthesis CL(i-13:0/i-20:0/a-13:0/i-18:0) (SMP59532)